A KEGG organism pathway
Organism: Myotis yumanensis (Yuma myotis) (Eukaryotes > Animals > Mammals > Chiroptera)
Projected from a reference pathway through KEGG orthologs, so not all of it need apply to this organism.

Reaction sequence 1
1) Oxaloacetate + Acetyl-CoA => Citrate. Citrate + CoA <=> Acetyl-CoA + H2O + Oxaloacetate (R00351, EC 2.3.3.1). Catalysed by citrate synthase: CS (139007031).
2) Citrate => Isocitrate. Citrate <=> cis-Aconitate + H2O (R01325, EC 4.2.1.3). Catalysed by aconitate hydratase: ACO1 (138998828), ACO2 (139007607). Then: Isocitrate <=> cis-Aconitate + H2O (R01900, EC 4.2.1.3). Catalysed by aconitate hydratase: ACO1, ACO2. Alternatively: Citrate <=> Isocitrate (R01324, EC 4.2.1.3). Catalysed by aconitate hydratase: ACO1, ACO2.
3) Isocitrate => 2-Oxoglutarate. Isocitrate + NADP+ <=> Oxalosuccinate + NADPH + H+ (R01899, EC 1.1.1.42). Catalysed by isocitrate dehydrogenase: IDH2 (138998484), IDH1 (139014971). Then: Oxalosuccinate <=> 2-Oxoglutarate + CO2 (R00268, EC 1.1.1.42). Catalysed by isocitrate dehydrogenase: IDH2, IDH1. Alternatively: Isocitrate + NADP+ <=> 2-Oxoglutarate + CO2 + NADPH + H+ (R00267, EC 1.1.1.42). Catalysed by isocitrate dehydrogenase: IDH2, IDH1. Alternatively: Isocitrate + NAD+ <=> 2-Oxoglutarate + CO2 + NADH + H+ (R00709, EC 1.1.1.41). Catalysed by isocitrate dehydrogenase (NAD+): IDH3A (138998507), IDH3G (139010562), IDH3B (139013753).

Further reactions
* 3-Methyl-2-oxobutanoic acid <=> L-Valine. L-Valine + 2-Oxoglutarate <=> 3-Methyl-2-oxobutanoic acid + L-Glutamate (R01214, EC 2.6.1.42). Catalysed by branched-chain amino acid aminotransferase: BCAT2 (139000095), BCAT1 (139007270).
* (S)-3-Methyl-2-oxopentanoic acid <=> L-Isoleucine. L-Isoleucine + 2-Oxoglutarate <=> (S)-3-Methyl-2-oxopentanoic acid + L-Glutamate (R02199, EC 2.6.1.42). Catalysed by branched-chain amino acid aminotransferase: BCAT2, BCAT1.
* L-Glutamate => N-Acetyl-L-glutamate. Acetyl-CoA + L-Glutamate <=> CoA + N-Acetyl-L-glutamate (R00259, EC 2.3.1.1). Catalysed by N-acetylglutamate synthase: NAGS (138993752).
* N-Acetylornithine => L-Ornithine. N-Acetylornithine + H2O <=> Acetate + L-Ornithine (R00669, EC 3.5.1.14). Catalysed by aminoacylase: ACY1 (138992511).
* 2-Oxoglutarate <=> L-Glutamate. L-Alanine + 2-Oxoglutarate <=> Pyruvate + L-Glutamate (R00258, EC 2.6.1.2). Catalysed by alanine transaminase: GPT (138993356), GPT2 (138997448).
* Links 2-Oxoglutarate + L-Phenylalanine and L-Glutamate + Phenylpyruvate. L-Phenylalanine + 2-Oxoglutarate <=> Phenylpyruvate + L-Glutamate (R00694, EC 2.6.1.1). Catalysed by aspartate aminotransferase, cytoplasmic: GOT1L1 (139004882), GOT1 (139021828); aspartate aminotransferase, mitochondrial: GOT2 (138996739).
* Links 2-Oxoglutarate + L-Tyrosine and L-Glutamate + 3-(4-Hydroxyphenyl)pyruvate. L-Tyrosine + 2-Oxoglutarate <=> 3-(4-Hydroxyphenyl)pyruvate + L-Glutamate (R00734, EC 2.6.1.1). Catalysed by aspartate aminotransferase, cytoplasmic: GOT1L1, GOT1; aspartate aminotransferase, mitochondrial: GOT2.
* 2-Oxoglutarate => Succinyl-CoA. 2-Oxoglutarate + CoA + NAD+ <=> Succinyl-CoA + CO2 + NADH + H+ (R08549, EC 1.2.1.105). Catalysed by 2-oxoglutarate dehydrogenase E1 component: OGDH (139016607), OGDHL (139022105); dihydrolipoyl dehydrogenase: DLD (139016519); 2-oxoglutarate dehydrogenase E2 component (dihydrolipoamide succinyltransferase): DLST (139011198).
* 2-Oxoadipate => Glutaryl-CoA. 2-Oxoadipate + CoA + NAD+ <=> Glutaryl-CoA + CO2 + NADH + H+ (R01933, EC 1.2.1.-). Catalysed by dihydrolipoyl dehydrogenase: DLD; 2-oxoglutarate dehydrogenase E2 component (dihydrolipoamide succinyltransferase): DLST; 2-oxoadipate dehydrogenase E1 component: DHTKD1 (139019426).
* 2-Oxoadipate <=> L-2-Aminoadipate. L-2-Aminoadipate + 2-Oxoglutarate <=> 2-Oxoadipate + L-Glutamate (R01939, EC 2.6.1.39). Catalysed by kynurenine/2-aminoadipate aminotransferase: AADAT (139010686).
* Pyruvate => Acetyl-CoA. Pyruvate + CoA + NAD+ <=> Acetyl-CoA + CO2 + NADH + H+ (R00209, EC 1.2.1.104). Catalysed by pyruvate dehydrogenase E1 component subunit alpha: PDHA2 (139006561), 139009322; pyruvate dehydrogenase E1 component subunit beta: PDHB (138992247); dihydrolipoyl dehydrogenase: DLD; pyruvate dehydrogenase E2 component (dihydrolipoyllysine-residue acetyltransferase): DLAT (139017515).
* 3-Methyl-2-oxobutanoic acid => 2-Methylpropanoyl-CoA. 3-Methyl-2-oxobutanoic acid + CoA + NAD+ <=> 2-Methylpropanoyl-CoA + CO2 + NADH + H+ (R01210, EC 1.2.1.25). Catalysed by 2-oxoisovalerate dehydrogenase E1 component subunit alpha: BCKDHA (138997118); 2-oxoisovalerate dehydrogenase E1 component subunit beta: BCKDHB (139012366); dihydrolipoyl dehydrogenase: DLD; 2-oxoisovalerate dehydrogenase E2 component (dihydrolipoyl transacylase): DBT (138995413).
* 2-Oxobutanoate <=> (S)-2-Aminobutanoate. (S)-2-Aminobutanoate + 2-Oxoglutarate <=> 2-Oxobutanoate + L-Glutamate (R10991, EC 2.6.1.42). Catalysed by branched-chain amino acid aminotransferase: BCAT2, BCAT1.
* 2-Oxobutanoate <=> (S)-2-Aminobutanoate. L-Alanine + 2-Oxobutanoate <=> Pyruvate + (S)-2-Aminobutanoate (R10992, EC 2.6.1.44). Catalysed by alanine-glyoxylate transaminase / (R)-3-amino-2-methylpropionate-pyruvate transaminase: AGXT2 (139008016).
* (S)-3-Methyl-2-oxopentanoic acid => (S)-2-Methylbutanoyl-CoA. (S)-3-Methyl-2-oxopentanoic acid + CoA + NAD+ <=> (S)-2-Methylbutanoyl-CoA + CO2 + NADH + H+ (R03171, EC 1.2.1.25). Catalysed by 2-oxoisovalerate dehydrogenase E1 component subunit alpha: BCKDHA; 2-oxoisovalerate dehydrogenase E1 component subunit beta: BCKDHB; dihydrolipoyl dehydrogenase: DLD; 2-oxoisovalerate dehydrogenase E2 component (dihydrolipoyl transacylase): DBT.
* Oxaloacetate <=> L-Aspartate. L-Aspartate + 2-Oxoglutarate <=> Oxaloacetate + L-Glutamate (R00355, EC 2.6.1.1). Catalysed by aspartate aminotransferase, cytoplasmic: GOT1L1, GOT1; aspartate aminotransferase, mitochondrial: GOT2.
* 4-Methyl-2-oxopentanoate <=> L-Leucine. L-Leucine + 2-Oxoglutarate <=> 4-Methyl-2-oxopentanoate + L-Glutamate (R01090, EC 2.6.1.42). Catalysed by branched-chain amino acid aminotransferase: BCAT2, BCAT1.
* 4-Methyl-2-oxopentanoate => 3-Methylbutanoyl-CoA. 4-Methyl-2-oxopentanoate + CoA + NAD+ <=> 3-Methylbutanoyl-CoA + CO2 + NADH + H+ (R01651, EC 1.2.1.25). Catalysed by 2-oxoisovalerate dehydrogenase E1 component subunit alpha: BCKDHA; 2-oxoisovalerate dehydrogenase E1 component subunit beta: BCKDHB; dihydrolipoyl dehydrogenase: DLD; 2-oxoisovalerate dehydrogenase E2 component (dihydrolipoyl transacylase): DBT.
* L-Alanine <=> Pyruvate. L-Alanine + Glyoxylate <=> Pyruvate + Glycine (R00369, EC 2.6.1.44). Catalysed by alanine-glyoxylate transaminase / (R)-3-amino-2-methylpropionate-pyruvate transaminase: AGXT2; alanine-glyoxylate transaminase / serine-glyoxylate transaminase / serine-pyruvate transaminase: AGXT (139015162).
* Links 2-Oxo-5-methylthiopentanoic acid and Homomethionine. 2-Oxo-5-methylthiopentanoic acid + L-Amino acid <=> Homomethionine + 2-Oxo acid (R08622, EC 2.6.1.-). Catalysed by branched-chain amino acid aminotransferase: BCAT2, BCAT1.
* Links 2-Oxo-6-methylthiohexanoic acid and Dihomomethionine. 2-Oxo-6-methylthiohexanoic acid + L-Amino acid <=> Dihomomethionine + 2-Oxo acid (R08626, EC 2.6.1.-). Catalysed by branched-chain amino acid aminotransferase: BCAT2, BCAT1.

This pathway is 2-Oxocarboxylic acid metabolism - Myotis yumanensis (Yuma myotis).
KEGG pathway myum01210
Class: Pathway map

Modules complete in this genome
* Lysine degradation, lysine => saccharopine => acetoacetyl-CoA (M00032)
* Citrate cycle, first carbon oxidation, oxaloacetate => 2-oxoglutarate (M00010)
* Citrate cycle, second carbon oxidation, 2-oxoglutarate => oxaloacetate (M00011)
* Pyruvate oxidation, pyruvate => acetyl-CoA (M00307)
